One subsystem of AGORA2 Escherichia coli O26 H11 str 11368, a genome-scale metabolic model of Escherichia coli O26 H11 str 11368, version 2.01: 27 reactions and 21 genes.

- 5-Dehydro-D-gluconate + H+ + NADPH <-> D-gluconate + NADP+ in the cytosol. 5-dehydro-D-gluconate reductase (EC 1.1.1.69), no gene assigned.
- ATP + D-gluconate -> 6-Phospho-D-gluconate + ADP + H+ in the cytosol. gluconokinase (EC 2.7.1.12), encoded by ECO26_RS23725.
- 6-Phospho-D-gluconate -> 2-Dehydro-3-deoxy-D-gluconate 6-phosphate + H2O in the cytosol. 6-phosphogluconate dehydratase (EC 4.2.1.12), encoded by 573235.3.2728_2.peg.
- 2-Dehydro-3-deoxy-D-gluconate 6-phosphate -> Glyceraldehyde 3-phosphate + Pyruvate in the cytosol. 2-dehydro-3-deoxy-phosphogluconate aldolase (EC 4.1.2.14), no gene assigned.
- 2-deoxy-D-ribose 5-phosphate(2-) <-> Acetaldehyde + Glyceraldehyde 3-phosphate in the cytosol. 2-Deoxy-D-ribose-5-phosphate acetaldehyde-lyase (EC 4.1.2.4), encoded by ECO26_RS29495.
- Glyceraldehyde 3-phosphate + Sedoheptulose 7-phosphate <-> D-Erythrose 4-phosphate + D-Fructose 6-phosphate in the cytosol. Transaldolase (EC 2.2.1.2), encoded by 573235.3.3571_41.peg or 573235.3.7_41.peg.
- Sedoheptulose 1,7-bisphosphate <-> Dihydroxyacetone phosphate + D-Erythrose 4-phosphate in the cytosol. Sedoheptulose 1,7-bisphosphate D-glyceraldehyde-3-phosphate-lyase (EC 4.1.2.13), encoded by ECO26_RS21015 or ECO26_RS15695.
- D-Erythrose 4-phosphate + D-xylulose 5-phosphate(2-) <-> D-Fructose 6-phosphate + Glyceraldehyde 3-phosphate in the cytosol. Transketolase (EC 2.2.1.1), encoded by 573235.3.3572_42.peg or 573235.3.4117_42.peg.
- alpha-D-Ribose 5-phosphate + D-xylulose 5-phosphate(2-) <-> Glyceraldehyde 3-phosphate + Sedoheptulose 7-phosphate in the cytosol. Transketolase (EC 2.2.1.1), encoded by 573235.3.3572_42.peg or 573235.3.4117_42.peg.
- ATP + Sedoheptulose 7-phosphate -> ADP + H+ + Sedoheptulose 1,7-bisphosphate in the cytosol. ATPSedoheptulose 7-phosphate 1-phosphotransferase (EC 2.7.1.11), encoded by ECO26_RS24520.
- 6-Phospho-D-gluconate + NADP+ -> CO2 + NADPH + D-ribulose 5-phosphate(2-) in the cytosol. Phosphogluconate Dehydrogenase (EC 1.1.1.351, 1.1.1.44), encoded by 573235.3.3003_18.peg.
- D-ribulose 5-phosphate(2-) <-> D-xylulose 5-phosphate(2-) in the cytosol. Ribulose 5-Phosphate 3-Epimerase (EC 5.1.3.1), encoded by ECO26_RS23460.
- alpha-D-Ribose 5-phosphate <-> D-ribulose 5-phosphate(2-) in the cytosol. Ribose-5-Phosphate Isomerase (EC 5.3.1.6), encoded by 573235.3.5373_40.peg.
- ATP + 2-deoxy-D-ribose -> 2-deoxy-D-ribose 5-phosphate(2-) + ADP + H+ in the cytosol. Deoxyribokinase (EC 2.7.1.15), encoded by ECO26_RS25420.
- 2-Deoxy-D-ribose 1-phosphate <-> 2-deoxy-D-ribose 5-phosphate(2-) in the cytosol. 2-Deoxy-D-Ribose 1-Phosphate 1, 5-Phosphomutase Ec:5.4.2.7, encoded by ECO26_RS29505.
- D-Glucose 6-phosphate + NADP+ -> 6-phospho-D-glucono-1,5-lactone + H+ + NADPH in the cytosol. glucose 6-phosphate dehydrogenase, encoded by ECO26_RS13995.
- 6-phospho-D-glucono-1,5-lactone + H2O -> 6-Phospho-D-gluconate + H+ in the cytosol. 6-Phosphogluconolactonase (EC 3.1.1.31), encoded by 573235.3.837_32.peg.
- D-glucose [periplasm] + H2O [periplasm] + Ubiquinone-8 [cytosol] -> D-gluconate [periplasm] + H+ [periplasm] + Ubiquinol-8 [cytosol]. Glucose dehydrogenase (ubiquinone-8 as acceptor), periplasmatic, no gene assigned.
- beta D-glucose + Menaquinone 8 <-> Gluconolactone + Menaquinol 8 in the cytosol. beta-D-Glucose:quinone 1-oxoreductase (menaquinone), encoded by 573235.3.128_17.peg.
- beta D-glucose + Ubiquinone-8 -> Gluconolactone + Ubiquinol-8 in the cytosol. beta-D-Glucose:quinone 1-oxoreductase (ubiquinone), irreversible, encoded by 573235.3.128_17.peg.
- 5-Dehydro-D-gluconate + H+ + NADH <-> L-Idonate + NAD+ in the cytosol. L-idonate 5-dehydrogenase (EC 1.1.1.264), no gene assigned.
- alpha-D-Ribose 1-phosphate <-> alpha-D-Ribose 5-phosphate in the cytosol. Phosphopentomutase (EC 5.4.2.-, 5.4.2.2, 5.4.2.7), encoded by ECO26_RS29505.
- ATP + alpha-D-Ribose 5-phosphate <-> AMP + H+ + 5-Phospho-alpha-D-ribose 1-diphosphate in the cytosol. Phosphoribosylpyrophosphate Synthetase (EC 2.7.6.1), encoded by ECO26_RS09045.
- ATP + D-ribose -> ADP + H+ + alpha-D-Ribose 5-phosphate in the cytosol. Ribokinase (EC 2.7.1.15), encoded by ECO26_RS25420.
- ATP + D-ribulose -> ADP + H+ + D-ribulose 5-phosphate(2-) in the cytosol. D-Ribulokinase (EC 2.7.1.47), encoded by ECO26_RS00335.
- ATP + L-Ribulose -> ADP + H+ + L-Ribulose 5-phosphate in the cytosol. L-ribulokinase (L-ribulose) (EC 2.7.1.16), encoded by ECO26_RS00335.
- ATP + D-xylulose -> ADP + H+ + D-xylulose 5-phosphate(2-) in the cytosol. Xylulokinase (EC 2.7.1.17), encoded by ECO26_RS26510.

Subsystem: Pentose phosphate pathway